Thiamine metabolism in Salmonella enterica subsp enterica serovar Senftenberg str SS209
Subsystem of AGORA2 Salmonella enterica subsp enterica serovar Senftenberg str SS209, a genome-scale metabolic model of Salmonella enterica subsp enterica serovar Senftenberg str SS209, version 2.01. It holds 15 reactions and 22 genes.

1. 4-amino-5-hydroxymethyl-2-methylpyrimidine synthetase (AHMMPS)
   5-amino-1-(5-phospho-D-ribosyl)imidazole + H2O → 4-Amino-5-hydroxymethyl-2-methylpyrimidine + glycolaldehyde + 0.5 O2 + phosphate  (cytosol)
   Genes: SS209_RS29760

2. hydroxymethylpyrimidine kinase (ATP) (HMPK1), EC 2.7.1.49
   4-Amino-5-hydroxymethyl-2-methylpyrimidine + ATP → 4-Amino-2-methyl-5-phosphomethylpyrimidine + ADP + H+  (cytosol)
   Genes: SS209_RS25925

3. phosphomethylpyrimidine kinase (PMPK), EC 2.7.4.7
   4-Amino-2-methyl-5-phosphomethylpyrimidine + ATP → 2-Methyl-4-amino-5-hydroxymethylpyrimidine diphosphate + ADP  (cytosol)
   Genes: 1147753.3.4109_18.peg

4. thiamine-phosphate diphosphorylase (TMPPP), EC 2.5.1.3
   2-Methyl-4-amino-5-hydroxymethylpyrimidine diphosphate + 4-Methyl-5-(2-phosphoethyl)-thiazole + H+ → Diphosphate + Thiamin monophosphate  (cytosol)
   Genes: SS209_RS29755

5. Thiamin Phosphatase (THMP), EC 3.1.3.1, 3.1.3.100, 3.1.3.2
   H2O + Thiamin monophosphate → phosphate + Thiamin  (cytosol)
   Genes: WP_000840117.1

6. thiamine kinase (TMK), EC 2.7.1.89
   ATP + Thiamin → ADP + H+ + Thiamin monophosphate  (cytosol)
   Genes: SS209_RS16090 or WP_001257324.1

7. thiamine-phosphate kinase (TMPK), EC 2.7.4.16
   ATP + Thiamin monophosphate → ADP + Thiamine diphosphate  (cytosol)
   Genes: WP_000752133.1 or SS209_RS14180

8. Thiamine-phosphate diphosphorylase (TMPPP_1)
   2-Methyl-4-amino-5-hydroxymethylpyrimidine diphosphate + 4-Methyl-5-[2-(phosphonooxy)ethyl]-1,3-thiazole-2-carboxylate + 2 H+ ⇌ CO2 + Diphosphate + Thiamin monophosphate  (cytosol)
   Genes: 1147753.3.4955_5.peg

9. thiaminase (TMN), EC 3.5.99.2
   H2O + Thiamin → 4-Amino-5-hydroxymethyl-2-methylpyrimidine + 4-Methyl-5-(2-hydroxyethyl)-thiazole + H+  (cytosol)
   Genes: WP_001237059.1 or SS209_RS28935

10. hydroxyethylthiazole kinase (HETZK), EC 2.7.1.50
   4-Methyl-5-(2-hydroxyethyl)-thiazole + ATP → 4-Methyl-5-(2-phosphoethyl)-thiazole + ADP + H+  (cytosol)
   Genes: WP_001182164.1 or SS209_RS25930

11. 4-amino-2-methyl-5-phosphomethylpyrimidine synthetase (AMPMS2)
   5-amino-1-(5-phospho-D-ribosyl)imidazole + H2O + NAD+ → 4-Amino-2-methyl-5-phosphomethylpyrimidine + 2 Formate + 3 H+ + NADH  (cytosol)

12. 4-amino-2-methyl-5-phosphomethylpyrimidine synthetase (AMPMS3)
   5-amino-1-(5-phospho-D-ribosyl)imidazole + S-Adenosyl-L-methionine → 4-Amino-2-methyl-5-phosphomethylpyrimidine + carbon monoxide + 5-Deoxyadenosine + Formate + 2 H+ + L-methionine  (cytosol)
   Genes: 1147753.3.4956_16.peg

13. tRNA uracil 4-sulfurtransferase (THII)
   Adenylyl-[ThiS protein] + S-sulfanylcysteine-[IscS protein] + NADPH ⇌ AMP + HS-[IscS protein] + NADP+ + Thiocarboxy-[ThiS protein]  (cytosol)
   Genes: 1147753.3.1500_21.peg

14. Thiazole synthase (DXYTST)
   1-deoxy-D-xylulose 5-phosphate + Iminoglycine + Thiocarboxy-[ThiS protein] ⇌ 2-[(2R,5Z)-2-Carboxy-4-methylthiazol-5(2H)-ylidene]ethyl phosphate + 2 H2O + H+ + [ThiS protein]  (cytosol)
   Genes: 1147753.3.4952.peg

15. thiazole phosphate synthesis (THZPSN)
   ATP + L-cysteine + 1-deoxy-D-xylulose 5-phosphate + L-tyrosine → 4-Hydroxy-benzyl alcohol + 4-Methyl-5-(2-phosphoethyl)-thiazole + L-alanine + AMP + CO2 + H2O + H+ + Diphosphate  (cytosol)
   Genes: SS209_RS29740 and (WP_001166834.1 or SS209_RS29745) and SS209_RS29750 and WP_000143859.1 and unknown genes